Cardiolipin Biosynthesis CL(i-12:0/15:0/a-17:0/a-17:0) (SMP0311620)

Organism: Mus musculus
Category: Metabolite Pathway / Metabolic

Description
Cardiolipin (CL) is an important component of the inner mitochondrial membrane where it constitutes about 20% of the total lipid composition. It is essential for the optimal function of numerous enzymes that are involved in mitochondrial energy metabolism (Wikipedia). Cardiolipin biosynthesis occurs mainly in the mitochondria, but there also exists an alternative synthesis route for CDP-diacylglycerol that takes place in the endoplasmic reticulum. This second route may supplement this pathway. All membrane-localized enzymes are coloured dark green in the image. First, dihydroxyacetone phosphate (or glycerone phosphate) from glycolysis is used by the cytosolic enzyme glycerol-3-phosphate dehydrogenase [NAD(+)] to synthesize sn-glycerol 3-phosphate. Second, the mitochondrial outer membrane enzyme glycerol-3-phosphate acyltransferase esterifies an acyl-group to the sn-1 position of sn-glycerol 3-phosphate to form 1-acyl-sn-glycerol 3-phosphate (lysophosphatidic acid or LPA). Third, the enzyme 1-acyl-sn-glycerol-3-phosphate acyltransferase converts LPA into phosphatidic acid (PA or 1,2-diacyl-sn-glycerol 3-phosphate) by esterifying an acyl-group to the sn-2 position of the glycerol backbone. PA is then transferred to the inner mitochondrial membrane to continue cardiolipin synthesis. Fourth, magnesium-dependent phosphatidate cytidylyltransferase catalyzes the conversion of PA into CDP-diacylglycerol. Fifth, CDP-diacylglycerol--glycerol-3-phosphate 3-phosphatidyltransferase synthesizes phosphatidylglycerophosphate (PGP). Sixth, phosphatidylglycerophosphatase and protein-tyrosine phosphatase dephosphorylates PGP to form phosphatidylglycerol (PG). Last, cardiolipin synthase catalyzes the synthesis of cardiolipin by transferring a phosphatidyl group from a second CDP-diacylglycerol to PG. It requires a divalent metal cation cofactor.

References
PMID 3027100, PMID 3755721, PMID 3015943, PMID 1721057, PMID 16682971, PMID 16141072